Mergem of iABA974 (mergem v1.1.0) (AzizBenA/iABA974_SoF1_GEM): Pentose phosphate pathway
Organism: an organism or community that the file does not name
14 reactions and 13 genes.
The model file names no subsystems; reactions are grouped by the subsystem or pathway that their identifiers have in BiGG, VMH, KEGG or MetaCyc, so a group may be only a fragment of its pathway.

reaction | equation | compartment | EC | gene rule | PMID
Sedoheptulose 1,7-bisphosphate D-glyceraldehyde-3-phosphate-lyase | Sedoheptulose 1,7-bisphosphate <-> Dihydroxyacetone phosphate + D-Erythrose 4-phosphate | cytosol | 4.1.2.13 | AAFOLC_04140 | -
Transaldolase | Glyceraldehyde 3-phosphate + Sedoheptulose 7-phosphate <-> D-Erythrose 4-phosphate + D-Fructose 6-phosphate | cytosol | 2.2.1.2 | AAFOLC_07840 | -
Transketolase | D-Erythrose 4-phosphate + D-Xylulose 5-phosphate <-> D-Fructose 6-phosphate + Glyceraldehyde 3-phosphate | cytosol | 2.2.1.1 | AAFOLC_04145 or AAFOLC_09460 | -
Transketolase | Alpha-D-Ribose 5-phosphate + D-Xylulose 5-phosphate <-> Glyceraldehyde 3-phosphate + Sedoheptulose 7-phosphate | cytosol | 2.2.1.1 | AAFOLC_04145 or AAFOLC_09460 | -
Sedoheptulose-bisphosphatase | Sedoheptulose 1,7-bisphosphate + H2O <-> Sedoheptulose 7-phosphate + Phosphate | cytosol | 3.1.3.37 | AAFOLC_14085 | -
Glucose 6-phosphate dehydrogenase | D-Glucose 6-phosphate + NADP+ <-> 6-phospho-D-glucono-1,5-lactone + H+ + NADPH | cytosol | 1.1.1.363, 1.1.1.49 | AAFOLC_09180 | -
6-phosphogluconolactonase | 6-phospho-D-glucono-1,5-lactone + H2O -> 6-Phospho-D-gluconate + H+ | cytosol | 3.1.1.31 | AAFOLC_09175 | -
6-phosphogluconate dehydratase | 6-Phospho-D-gluconate -> 2-Dehydro-3-deoxy-D-gluconate 6-phosphate + H2O | cytosol | 4.2.1.12 | AAFOLC_05155 | -
2-dehydro-3-deoxy-phosphogluconate aldolase | 2-Dehydro-3-deoxy-D-gluconate 6-phosphate -> Glyceraldehyde 3-phosphate + Pyruvate | cytosol | 4.1.2.14, 4.1.2.55 | AAFOLC_11015 | -
Phosphogluconate dehydrogenase | 6-Phospho-D-gluconate + NADP+ -> CO2 + NADPH + D-Ribulose 5-phosphate | cytosol | 1.1.1.351, 1.1.1.44 | AAFOLC_22470 | -
Ribulose 5-phosphate 3-epimerase | D-Ribulose 5-phosphate <-> D-Xylulose 5-phosphate | cytosol | 5.1.3.1 | AAFOLC_04135 | -
Ribose-5-phosphate isomerase | Alpha-D-Ribose 5-phosphate <-> D-Ribulose 5-phosphate | cytosol | 5.3.1.6 | AAFOLC_09810 | -
Glucose 6 phosphate isomerase | D-Glucose 6-phosphate <-> Beta D glucose 6 phosphate | cytosol | 5.1.3.15, 5.3.1.9 | AAFOLC_09170 | -
Beta-D-Glucose-6-phosphate NADP+ 1-oxoreductase | Beta D glucose 6 phosphate + NADP+ -> 6-phospho-D-glucono-1,5-lactone + H+ + NADPH | cytosol | 1.1.1.363, 1.1.1.49 | AAFOLC_09180 | -

Genes: AAFOLC_11015, AAFOLC_05155, AAFOLC_04140, AAFOLC_09180, AAFOLC_09170, AAFOLC_22470, AAFOLC_09175, AAFOLC_04135, AAFOLC_09810, AAFOLC_07840, AAFOLC_04145, AAFOLC_09460, AAFOLC_14085